Membrane Lipid Metabolism in Escherichia coli str. K-12 substr. MG1655
Subsystem of galanaerobicNO3 (SBRG/MetPath), a genome-scale metabolic model of Escherichia coli str. K-12 substr. MG1655. It holds 41 reactions and 15 genes.

1. Acetyl-CoA acyltransferase (hexadecanoyl-CoA), (r)
   3-Oxooctadecanoyl-CoA + CoA <-> Acetyl-CoA + Palmitoyl-CoA (n-C16:0CoA)  (cytosol)
   Genes: fadI or fadA

2. Acetyl-CoA C-acetyltransferase, EC 2.3.1.9
   2 Acetyl-CoA <-> Acetoacetyl-CoA + CoA  (cytosol)
   Genes: atoB or fadI or fadA

3. 3-hydroxyacyl-CoA dehydrogenase (acetoacetyl-CoA), EC 1.1.1.35
   Acetoacetyl-CoA + H+ + NADH <-> (S)-3-Hydroxybutanoyl-CoA + NAD+  (cytosol)
   Genes: fadB or fadJ

4. 3-hydroxyacyl-CoA dehydratase (3-hydroxybutanoyl-CoA), EC 4.2.1.150, 4.2.1.17, 4.2.1.55
   (S)-3-Hydroxybutanoyl-CoA <-> Crotonoyl-CoA + H2O  (cytosol)
   Genes: fadB or fadJ

5. Acyl-CoA dehydrogenase (butanoyl-CoA), EC 1.3.3.6, 1.3.8.1, 1.3.8.7
   Butanoyl-CoA + FAD <-> Crotonoyl-CoA + FADH2  (cytosol)
   Genes: fadE

6. Acetyl-CoA C-acyltransferase (butanoyl-CoA) (r), EC 2.3.1.16, 2.3.1.9
   Acetyl-CoA + Butanoyl-CoA <-> 3-Oxohexanoyl-CoA + CoA  (cytosol)
   Genes: fadI or fadA

7. 3-hydroxyacyl-CoA dehydrogenase (3-oxohexanoyl-CoA), EC 1.1.1.211, 1.1.1.35
   3-Oxohexanoyl-CoA + H+ + NADH <-> (S)-3-Hydroxyhexanoyl-CoA + NAD+  (cytosol)
   Genes: fadB or fadJ

8. 3-hydroxyacyl-CoA dehydratase (3-hydroxyhexanoyl-CoA), EC 4.2.1.17, 4.2.1.74
   (S)-3-Hydroxyhexanoyl-CoA <-> H2O + Trans-Hex-2-enoyl-CoA  (cytosol)
   Genes: fadB or fadJ

9. Acyl-CoA dehydrogenase (hexanoyl-CoA), EC 1.3.99.3
   FAD + Hexanoyl-CoA (n-C6:0CoA) <-> FADH2 + Trans-Hex-2-enoyl-CoA  (cytosol)
   Genes: fadE

10. Acetyl-CoA C-acyltransferase (hexanoyl-CoA) (r), EC 2.3.1.9
   Acetyl-CoA + Hexanoyl-CoA (n-C6:0CoA) <-> 3-Oxooctanoyl-CoA + CoA  (cytosol)
   Genes: fadI or fadA

11. 3-hydroxyacyl-CoA dehydrogenase (3-oxooctanoyl-CoA), EC 1.1.1.211, 1.1.1.35
   3-Oxooctanoyl-CoA + H+ + NADH <-> (S)-3-Hydroxyoctanoyl-CoA + NAD+  (cytosol)
   Genes: fadB or fadJ

12. 3-hydroxyacyl-CoA dehydratase (3-hydroxyoctanoyl-CoA), EC 4.2.1.17, 4.2.1.74
   (S)-3-Hydroxyoctanoyl-CoA <-> H2O + Trans-Oct-2-enoyl-CoA  (cytosol)
   Genes: fadB or fadJ

13. Acyl-CoA dehydrogenase (octanoyl-CoA), EC 1.3.3.6, 1.3.8.7, 1.3.8.8
   FAD + Octanoyl-CoA (n-C8:0CoA) <-> FADH2 + Trans-Oct-2-enoyl-CoA  (cytosol)
   Genes: fadE

14. Acetyl-CoA C-acyltransferase (octanoyl-CoA) (r), EC 2.3.1.16, 2.3.1.9
   Acetyl-CoA + Octanoyl-CoA (n-C8:0CoA) <-> 3-Oxodecanoyl-CoA + CoA  (cytosol)
   Genes: fadI or fadA

15. 3-hydroxyacyl-CoA dehydrogenase (3-oxodecanoyl-CoA), EC 1.1.1.211, 1.1.1.35
   3-Oxodecanoyl-CoA + H+ + NADH <-> (S)-3-Hydroxydecanoyl-CoA + NAD+  (cytosol)
   Genes: fadB or fadJ

16. 3-hydroxyacyl-CoA dehydratase (3-hydroxydecanoyl-CoA), EC 4.2.1.17, 4.2.1.74
   (S)-3-Hydroxydecanoyl-CoA <-> Trans-Dec-2-enoyl-CoA + H2O  (cytosol)
   Genes: fadB or fadJ

17. Acyl-CoA dehydrogenase (decanoyl-CoA), EC 1.3.99.3
   Decanoyl-CoA (n-C10:0CoA) + FAD <-> Trans-Dec-2-enoyl-CoA + FADH2  (cytosol)
   Genes: fadE

18. Acetyl-CoA C-acyltransferase (decanoyl-CoA) (r), EC 2.3.1.9
   Acetyl-CoA + Decanoyl-CoA (n-C10:0CoA) <-> 3-Oxododecanoyl-CoA + CoA  (cytosol)
   Genes: fadI or fadA

19. 3-hydroxyacyl-CoA dehydrogenase (3-oxododecanoyl-CoA), EC 1.1.1.211, 1.1.1.35
   3-Oxododecanoyl-CoA + H+ + NADH <-> (S)-3-Hydroxydodecanoyl-CoA + NAD+  (cytosol)
   Genes: fadB or fadJ

20. 3-hydroxyacyl-CoA dehydratase (3-hydroxydodecanoyl-CoA), EC 4.2.1.17, 4.2.1.74
   (S)-3-Hydroxydodecanoyl-CoA <-> Trans-Dodec-2-enoyl-CoA + H2O  (cytosol)
   Genes: fadB or fadJ

21. Acyl-CoA dehydrogenase (dodecanoyl-CoA), EC 1.3.3.6, 1.3.8.7, 1.3.8.8
   Dodecanoyl-CoA (n-C12:0CoA) + FAD <-> Trans-Dodec-2-enoyl-CoA + FADH2  (cytosol)
   Genes: fadE

22. Acetyl-CoA C-acyltransferase (dodecanoyl-CoA) (r), EC 2.3.1.16, 2.3.1.9
   Acetyl-CoA + Dodecanoyl-CoA (n-C12:0CoA) <-> 3-Oxotetradecanoyl-CoA + CoA  (cytosol)
   Genes: fadI or fadA

23. 3-hydroxyacyl-CoA dehydrogenase (3-oxotetradecanoyl-CoA), EC 1.1.1.211, 1.1.1.35
   3-Oxotetradecanoyl-CoA + H+ + NADH <-> (S)-3-Hydroxytetradecanoyl-CoA + NAD+  (cytosol)
   Genes: fadB or fadJ

24. 3-hydroxyacyl-CoA dehydratase (3-hydroxytetradecanoyl-CoA), EC 4.2.1.17, 4.2.1.74
   (S)-3-Hydroxytetradecanoyl-CoA <-> H2O + Trans-Tetradec-2-enoyl-CoA  (cytosol)
   Genes: fadB or fadJ

25. Acyl-CoA dehydrogenase (tetradecanoyl-CoA), EC 1.3.3.6, 1.3.8.7, 1.3.8.8
   FAD + Tetradecanoyl-CoA (n-C14:0CoA) <-> FADH2 + Trans-Tetradec-2-enoyl-CoA  (cytosol)
   Genes: fadE

26. 3-cis-2-trans-enoyl-CoA isomerase, EC 5.3.3.8
   Tetradecenoyl-CoA (n-C14:1CoA) <-> Trans-Tetradec-2-enoyl-CoA  (cytosol)
   Genes: fadB

27. Acetyl-CoA C-acyltransferase (tetradecanoyl-CoA) (r), EC 2.3.1.155, 2.3.1.16, 2.3.1.9
   Acetyl-CoA + Tetradecanoyl-CoA (n-C14:0CoA) <-> 3-Oxohexadecanoyl-CoA + CoA  (cytosol)
   Genes: fadI or fadA

28. 3-hydroxyacyl-CoA dehydrogenase (3-oxohexadecanoyl-CoA), EC 1.1.1.211, 1.1.1.35
   3-Oxohexadecanoyl-CoA + H+ + NADH <-> (S)-3-Hydroxyhexadecanoyl-CoA + NAD+  (cytosol)
   Genes: fadB or fadJ

29. 3-hydroxyacyl-CoA dehydratase (3-hydroxyhexadecanoyl-CoA), EC 4.2.1.17, 4.2.1.74
   (S)-3-Hydroxyhexadecanoyl-CoA <-> H2O + Trans-Hexadec-2-enoyl-CoA  (cytosol)
   Genes: fadB or fadJ

30. Acyl-CoA dehydrogenase (hexadecanoyl-CoA), EC 1.3.3.6, 1.3.8.7, 1.3.8.8
   FAD + Palmitoyl-CoA (n-C16:0CoA) <-> FADH2 + Trans-Hexadec-2-enoyl-CoA  (cytosol)
   Genes: fadE

31. 3-cis-2-trans-enoyl-CoA isomerase, EC 5.3.3.8
   Hexadecenoyl-CoA (n-C16:1CoA) <-> Trans-Hexadec-2-enoyl-CoA  (cytosol)
   Genes: fadB

32. Acetyl-CoA carboxylase, EC 6.4.1.2
   Acetyl-CoA + ATP + Bicarbonate -> ADP + H+ + Malonyl-CoA + Phosphate  (cytosol)
   Genes: accA and accD and accB and accC

33. Malonyl-CoA-ACP transacylase, EC 2.3.1.-, 2.3.1.0, 2.3.1.39
   Acyl carrier protein + Malonyl-CoA <-> CoA + Malonyl-[acyl-carrier protein]  (cytosol)
   Genes: acpP and fabD

34. Beta-ketoacyl-ACP synthase, EC 2.3.1.-, 2.3.1.179, 2.3.1.180
   Acetyl-ACP + H+ + Malonyl-[acyl-carrier protein] -> Acyl carrier protein + Acetoacetyl-ACP + CO2  (cytosol)
   Genes: fabB or fabF

35. Acetyl-CoA ACP transacylase, EC 2.3.1.-, 2.3.1.179, 2.3.1.180
   Acyl carrier protein + Acetyl-CoA <-> Acetyl-ACP + CoA  (cytosol)
   Genes: acpP and fabH

36. Beta-ketoacyl-ACP synthase (2), EC 2.3.1.180
   Acetyl-CoA + H+ + Malonyl-[acyl-carrier protein] -> Acetoacetyl-ACP + CO2 + CoA  (cytosol)
   Genes: fabH

37. Malonyl-ACP decarboxylase, EC 2.3.1, 4.1.1.87
   H+ + Malonyl-[acyl-carrier protein] -> Acetyl-ACP + CO2  (cytosol)
   Genes: fabB

38. Acyl-CoA dehydrogenase (octadecanoyl-CoA)
   FAD + Stearoyl-CoA (n-C18:0CoA) <-> FADH2 + Trans-Octadec-2-enoyl-CoA  (cytosol)
   Genes: fadE

39. 3-cis-2-trans-enoyl-CoA isomerase, EC 5.3.3.8
   Octadecenoyl-CoA (n-C18:1CoA) <-> Trans-Octadec-2-enoyl-CoA  (cytosol)
   Genes: fadB

40. 3-hydroxyacyl-CoA dehydratase (3-hydroxyoctadecanoyl-CoA), EC 4.2.1.134, 4.2.1.17
   (S)-3-Hydroxyoctadecanoyl-CoA <-> H2O + Trans-Octadec-2-enoyl-CoA  (cytosol)
   Genes: fadB or fadJ

41. 3-hydroxyacyl-CoA dehydrogenase (3-oxooctadecanoyl-CoA), peroxisomal, EC 1.1.1.35
   3-Oxooctadecanoyl-CoA + H+ + NADH <-> (S)-3-Hydroxyoctadecanoyl-CoA + NAD+  (cytosol)
   Genes: fadB or fadJ